Nitrogen metabolism in Clostridium scindens ATCC 35704
Subsystem of EMBL GEMs Clostridium scindens ATCC 35704, a genome-scale metabolic model of Clostridium scindens ATCC 35704. It holds 4 reactions and 2 genes.
The model file names no subsystems; reactions are grouped by the subsystem or pathway that their identifiers have in BiGG, VMH, KEGG or MetaCyc, so a group may be only a fragment of its pathway.

1. Allantoinase, EC 3.5.2.5
   Allantoin + H2O -> Allantoate + H+  (cytosol)
   Genes: hydA

2. Carbamate kinase, EC 2.7.2.2
   ATP + CO2 + Ammonium <-> ADP + Carbamoyl phosphate + 2 H+  (cytosol)
   Genes: arcC

3. Nitrite Reductase (Ubiquinole-8, periplasm)
   3 Ubiquinol-8 [cytosol] + 2 H+ [periplasm] + Nitrite [periplasm] -> 3 Ubiquinone-8 [cytosol] + 2 H2O [periplasm] + Ammonium [periplasm]

4. Ureidoglycolate hydrolase, EC 3.5.3.19
   2 H+ + H2O + (-)-Ureidoglycolate -> CO2 + Glyoxylate + 2 Ammonium  (cytosol)

Genes: hydA, arcC